Pathway: Monobactam biosynthesis - Synechococcus sp. KORDI-49
KEGG pathway synr00261
Organism: Synechococcus sp. KORDI-49 (Prokaryotes > Bacteria > Cyanobacteriota > Synechococcus)
Genes are placed on KEGG's reference pathway by orthology. The organism may not use every step.
Class: Metabolism > Biosynthesis of other secondary metabolites

Reactions:
  L-Aspartate => 4-Phospho-L-aspartate. ATP + L-Aspartate <=> ADP + 4-Phospho-L-aspartate (R00480, EC 2.7.2.4). Catalysed by aspartate kinase: KR49_09275.
  Sulfate => Adenylyl sulfate. ATP + Sulfate <=> Diphosphate + Adenylyl sulfate (R00529, EC 2.7.7.4). Catalysed by sulfate adenylyltransferase: KR49_10490.
  Pyruvate + L-Aspartate 4-semialdehyde => (2S,4S)-4-Hydroxy-2,3,4,5-tetrahydrodipicolinate. L-Aspartate 4-semialdehyde + Pyruvate <=> (2S,4S)-4-Hydroxy-2,3,4,5-tetrahydrodipicolinate + H2O (R10147, EC 4.3.3.7). Catalysed by 4-hydroxy-tetrahydrodipicolinate synthase: KR49_09260.
  (2S,4S)-4-Hydroxy-2,3,4,5-tetrahydrodipicolinate => 2,3,4,5-Tetrahydrodipicolinate. 2,3,4,5-Tetrahydrodipicolinate + NAD+ + H2O <=> (2S,4S)-4-Hydroxy-2,3,4,5-tetrahydrodipicolinate + NADH + H+ (R04198, EC 1.17.1.8). Catalysed by 4-hydroxy-tetrahydrodipicolinate reductase: KR49_04285.
  (2S,4S)-4-Hydroxy-2,3,4,5-tetrahydrodipicolinate => 2,3,4,5-Tetrahydrodipicolinate. 2,3,4,5-Tetrahydrodipicolinate + NADP+ + H2O <=> (2S,4S)-4-Hydroxy-2,3,4,5-tetrahydrodipicolinate + NADPH + H+ (R04199, EC 1.17.1.8). Catalysed by 4-hydroxy-tetrahydrodipicolinate reductase: KR49_04285.

Other genes on the map:
  KR49_09255: hypothetical protein [K00133; EC 1.2.1.11]
